MetaCyc:L-arginine degradation VI (arginase 2 pathway) in Arabidopsis thaliana
Subsystem of Model Exported from COBRA Toolbox (emilpaulitz/PCM), a genome-scale metabolic model of Arabidopsis thaliana. It holds 3 reactions and 4 genes.

1. (spontaneous) (R03314)
   L-glutamic ⇌ H2O, water + H+, proton + (S)-1-pyrroline-5-carboxylate  (chloroplast)

2. L-arginine amidinohydrolase (R00551), EC 3.5.3.1
   H2O, water + L-Arginine ⇌ L-Ornithine + Urea  (chloroplast)
   Genes: ARGAH2
   Note: Imported from aragem model, gpr from Uniprot

3. L-ornithine:2-oxo-acid aminotransferase (R00667), EC 2.6.1.13
   alpha-Ketoglutarate, 2-Oxoglutarate + L-Ornithine + H+, proton ⇌ Glutamate + L-glutamic  (chloroplast)
   Genes: GRMZM2G119583_T02.CDS or GRMZM2G119583_T01.CDS or GRMZM2G005973_T01.CDS
   Note: Evidence and GPR from Uniprot or BRENDA